One subsystem of Klebsiella_oxytoca_Metacyc (JunGeng/Microbiota-D3), a genome-scale metabolic model of Klebsiella oxytoca: 3 reactions and 11 genes.

- 2 acetyl-CoA ⇌ acetoacetyl-CoA + CoA in the system. acetyl-CoA C-acetyltransferase;acetoacetyl-CoA thiolase;acetyl-CoA acetyltransferase;acetoacetyl-CoA beta-ketothiolase (EC 2.3.1.9), encoded by WP_047722943.1 or WP_047722958.1.
- acetate + ATP ⇌ acetyl phosphate + ADP in the system. acetate kinase (EC 2.7.2.1), encoded by WP_004123156.1 or WP_004852102.1 or WP_009654912.1 or WP_014230335.1 or WP_014839416.1.
- acetyl-CoA + phosphate ⇌ acetyl phosphate + CoA in the system. phosphate acetyltransferase;phosphotransacetylase (EC 2.3.1.8), encoded by WP_014226641.1 or WP_014230257.1 or WP_032750862.1 or WP_047724633.1.

Subsystem: L-lysine fermentation to acetate and butanoate